Metabolic pathways - Wolbachia endosymbiont of Diaphorina citri (part 1 of 2)
KEGG pathway wenc01100
Organism: Wolbachia endosymbiont of Diaphorina citri (Prokaryotes > Bacteria > Alphaproteobacteria > Wolbachia)
Genes are placed on KEGG's reference pathway by orthology. The organism may not use every step.
Only part of this genome's gene assignments is listed here.
Class: Pathway map

## Fatty acid biosynthesis, elongation (module M00083, complete in this genome)
(1) Acetyl-[acyl-carrier protein] + Malonyl-[acyl-carrier protein] <=> Acetoacetyl-[acp]. Acetyl-[acyl-carrier protein] + Malonyl-[acyl-carrier protein] <=> Acetoacetyl-[acp] + CO2 + Acyl-carrier protein (R04355, EC 2.3.1.179). Catalysed by 3-oxoacyl-[acyl-carrier-protein] synthase II: fabF (FK497_03750).
(2) Acetoacetyl-[acp] <=> (3R)-3-Hydroxybutanoyl-[acyl-carrier protein]. (3R)-3-Hydroxybutanoyl-[acyl-carrier protein] + NADP+ <=> Acetoacetyl-[acp] + NADPH + H+ (R04533, EC 1.1.1.100). Catalysed by 3-oxoacyl-[acyl-carrier protein] reductase: fabG (FK497_01450).
(3) (3R)-3-Hydroxybutanoyl-[acyl-carrier protein] <=> But-2-enoyl-[acyl-carrier protein]. (3R)-3-Hydroxybutanoyl-[acyl-carrier protein] <=> But-2-enoyl-[acyl-carrier protein] + H2O (R04428, EC 4.2.1.59). Catalysed by 3-hydroxyacyl-[acyl-carrier-protein] dehydratase: fabZ (FK497_02270).
(4) But-2-enoyl-[acyl-carrier protein] <=> Butyryl-[acp]. Reaction R04429 or R04430.
(5) Butyryl-[acp] + Malonyl-[acyl-carrier protein] <=> 3-Oxohexanoyl-[acp]. Butyryl-[acp] + Malonyl-[acyl-carrier protein] <=> 3-Oxohexanoyl-[acp] + CO2 + Acyl-carrier protein (R04952, EC 2.3.1.179). Catalysed by 3-oxoacyl-[acyl-carrier-protein] synthase II: fabF.
(6) 3-Oxohexanoyl-[acp] <=> (3R)-3-Hydroxyhexanoyl-[acyl-carrier protein]. (3R)-3-Hydroxyhexanoyl-[acyl-carrier protein] + NADP+ <=> 3-Oxohexanoyl-[acp] + NADPH + H+ (R04953, EC 1.1.1.100). Catalysed by 3-oxoacyl-[acyl-carrier protein] reductase: fabG.
(7) (3R)-3-Hydroxyhexanoyl-[acyl-carrier protein] <=> trans-Hex-2-enoyl-[acp]. (3R)-3-Hydroxyhexanoyl-[acyl-carrier protein] <=> trans-Hex-2-enoyl-[acp] + H2O (R04954, EC 4.2.1.59). Catalysed by 3-hydroxyacyl-[acyl-carrier-protein] dehydratase: fabZ.
(8) trans-Hex-2-enoyl-[acp] <=> Hexanoyl-[acp]. Reaction R04955 or R04956.
(9) Hexanoyl-[acp] + Malonyl-[acyl-carrier protein] <=> 3-Oxooctanoyl-[acp]. Hexanoyl-[acp] + Malonyl-[acyl-carrier protein] <=> 3-Oxooctanoyl-[acp] + CO2 + Acyl-carrier protein (R04957, EC 2.3.1.179). Catalysed by 3-oxoacyl-[acyl-carrier-protein] synthase II: fabF.
(10) 3-Oxooctanoyl-[acp] <=> (3R)-3-Hydroxyoctanoyl-[acyl-carrier protein]. (3R)-3-Hydroxyoctanoyl-[acyl-carrier protein] + NADP+ <=> 3-Oxooctanoyl-[acp] + NADPH + H+ (R04536, EC 1.1.1.100). Catalysed by 3-oxoacyl-[acyl-carrier protein] reductase: fabG.
(11) (3R)-3-Hydroxyoctanoyl-[acyl-carrier protein] <=> trans-Oct-2-enoyl-[acp]. (3R)-3-Hydroxyoctanoyl-[acyl-carrier protein] <=> trans-Oct-2-enoyl-[acp] + H2O (R04537, EC 4.2.1.59). Catalysed by 3-hydroxyacyl-[acyl-carrier-protein] dehydratase: fabZ.
(12) trans-Oct-2-enoyl-[acp] <=> Octanoyl-[acp]. Reaction R04958 or R04959.
(13) Octanoyl-[acp] + Malonyl-[acyl-carrier protein] <=> 3-Oxodecanoyl-[acp]. Octanoyl-[acp] + Malonyl-[acyl-carrier protein] <=> 3-Oxodecanoyl-[acp] + CO2 + Acyl-carrier protein (R04960, EC 2.3.1.179). Catalysed by 3-oxoacyl-[acyl-carrier-protein] synthase II: fabF.
(14) 3-Oxodecanoyl-[acp] <=> (3R)-3-Hydroxydecanoyl-[acyl-carrier protein]. (3R)-3-Hydroxydecanoyl-[acyl-carrier protein] + NADP+ <=> 3-Oxodecanoyl-[acp] + NADPH (R04534, EC 1.1.1.100). Catalysed by 3-oxoacyl-[acyl-carrier protein] reductase: fabG.
(15) (3R)-3-Hydroxydecanoyl-[acyl-carrier protein] <=> trans-Dec-2-enoyl-[acp]. (3R)-3-Hydroxydecanoyl-[acyl-carrier protein] <=> trans-Dec-2-enoyl-[acp] + H2O (R04535, EC 4.2.1.59). Catalysed by 3-hydroxyacyl-[acyl-carrier-protein] dehydratase: fabZ.
(16) trans-Dec-2-enoyl-[acp] <=> Decanoyl-[acp]. Reaction R04961 or R04962.
(17) Decanoyl-[acp] + Malonyl-[acyl-carrier protein] <=> 3-Oxododecanoyl-[acp]. Decanoyl-[acp] + Malonyl-[acyl-carrier protein] <=> 3-Oxododecanoyl-[acp] + CO2 + Acyl-carrier protein (R04963, EC 2.3.1.179). Catalysed by 3-oxoacyl-[acyl-carrier-protein] synthase II: fabF.
(18) 3-Oxododecanoyl-[acp] <=> (3R)-3-Hydroxydodecanoyl-[acyl-carrier protein]. (3R)-3-Hydroxydodecanoyl-[acyl-carrier protein] + NADP+ <=> 3-Oxododecanoyl-[acp] + NADPH + H+ (R04964, EC 1.1.1.100). Catalysed by 3-oxoacyl-[acyl-carrier protein] reductase: fabG.
(19) (3R)-3-Hydroxydodecanoyl-[acyl-carrier protein] <=> trans-Dodec-2-enoyl-[acp]. (3R)-3-Hydroxydodecanoyl-[acyl-carrier protein] <=> trans-Dodec-2-enoyl-[acp] + H2O (R04965, EC 4.2.1.59). Catalysed by 3-hydroxyacyl-[acyl-carrier-protein] dehydratase: fabZ.
(20) trans-Dodec-2-enoyl-[acp] <=> Dodecanoyl-[acyl-carrier protein]. Reaction R04724 or R04725.
(21) Dodecanoyl-[acyl-carrier protein] + Malonyl-[acyl-carrier protein] <=> 3-Oxotetradecanoyl-[acp]. Dodecanoyl-[acyl-carrier protein] + Malonyl-[acyl-carrier protein] <=> 3-Oxotetradecanoyl-[acp] + CO2 + Acyl-carrier protein (R04726, EC 2.3.1.179). Catalysed by 3-oxoacyl-[acyl-carrier-protein] synthase II: fabF.
(22) 3-Oxotetradecanoyl-[acp] <=> (3R)-3-Hydroxytetradecanoyl-[acyl-carrier protein]. (3R)-3-Hydroxytetradecanoyl-[acyl-carrier protein] + NADP+ <=> 3-Oxotetradecanoyl-[acp] + NADPH + H+ (R04566, EC 1.1.1.100). Catalysed by 3-oxoacyl-[acyl-carrier protein] reductase: fabG.
(23) (3R)-3-Hydroxytetradecanoyl-[acyl-carrier protein] <=> trans-Tetradec-2-enoyl-[acp]. (3R)-3-Hydroxytetradecanoyl-[acyl-carrier protein] <=> trans-Tetradec-2-enoyl-[acp] + H2O (R04568, EC 4.2.1.59). Catalysed by 3-hydroxyacyl-[acyl-carrier-protein] dehydratase: fabZ.
(24) trans-Tetradec-2-enoyl-[acp] <=> Tetradecanoyl-[acp]. Reaction R04966 or R04967.
(25) Tetradecanoyl-[acp] + Malonyl-[acyl-carrier protein] <=> 3-Oxohexadecanoyl-[acp]. Tetradecanoyl-[acp] + Malonyl-[acyl-carrier protein] <=> 3-Oxohexadecanoyl-[acp] + CO2 + Acyl-carrier protein (R04968, EC 2.3.1.179). Catalysed by 3-oxoacyl-[acyl-carrier-protein] synthase II: fabF.
(26) 3-Oxohexadecanoyl-[acp] <=> (3R)-3-Hydroxypalmitoyl-[acyl-carrier protein]. (3R)-3-Hydroxypalmitoyl-[acyl-carrier protein] + NADP+ <=> 3-Oxohexadecanoyl-[acp] + NADPH + H+ (R04543, EC 1.1.1.100). Catalysed by 3-oxoacyl-[acyl-carrier protein] reductase: fabG.
(27) (3R)-3-Hydroxypalmitoyl-[acyl-carrier protein] <=> trans-Hexadec-2-enoyl-[acp]. (3R)-3-Hydroxypalmitoyl-[acyl-carrier protein] <=> trans-Hexadec-2-enoyl-[acp] + H2O (R04544, EC 4.2.1.59). Catalysed by 3-hydroxyacyl-[acyl-carrier-protein] dehydratase: fabZ.
(28) trans-Hexadec-2-enoyl-[acp] <=> Hexadecanoyl-[acp]. Reaction R04969 or R04970.

## De novo purine biosynthesis, PRPP + glutamine => IMP (module M00048, complete in this genome)
(1) 5-Phospho-alpha-D-ribose 1-diphosphate + L-Glutamine <=> 5-Phosphoribosylamine. Reaction R01072.
(2) 5-Phosphoribosylamine <=> 5'-Phosphoribosylglycinamide. ATP + 5-Phosphoribosylamine + Glycine <=> ADP + Orthophosphate + 5'-Phosphoribosylglycinamide (R04144, EC 6.3.4.13). Catalysed by phosphoribosylamine---glycine ligase: purD (FK497_04580).
(3) 5'-Phosphoribosylglycinamide <=> 5'-Phosphoribosyl-N-formylglycinamide. Reaction R04325 or R06974.
(4) 5'-Phosphoribosyl-N-formylglycinamide <=> 2-(Formamido)-N1-(5'-phosphoribosyl)acetamidine. ATP + 5'-Phosphoribosyl-N-formylglycinamide + L-Glutamine + H2O <=> ADP + Orthophosphate + 2-(Formamido)-N1-(5'-phosphoribosyl)acetamidine + L-Glutamate (R04463, EC 6.3.5.3). Catalysed by phosphoribosylformylglycinamidine synthase subunit PurQ / glutaminase: FK497_03065.
(5) 2-(Formamido)-N1-(5'-phosphoribosyl)acetamidine <=> Aminoimidazole ribotide. Reaction R04208.
(6) Aminoimidazole ribotide <=> 5-Carboxyamino-1-(5-phospho-D-ribosyl)imidazole. Reaction R07404.
(7) 5-Carboxyamino-1-(5-phospho-D-ribosyl)imidazole <=> 1-(5-Phospho-D-ribosyl)-5-amino-4-imidazolecarboxylate (R07405, EC 5.4.99.18). Catalysed by 5-(carboxyamino)imidazole ribonucleotide mutase: purE (FK497_02135).
(8) 1-(5-Phospho-D-ribosyl)-5-amino-4-imidazolecarboxylate <=> 1-(5'-Phosphoribosyl)-5-amino-4-(N-succinocarboxamide)-imidazole. Reaction R04591.
(9) 1-(5'-Phosphoribosyl)-5-amino-4-(N-succinocarboxamide)-imidazole <=> 1-(5'-Phosphoribosyl)-5-amino-4-imidazolecarboxamide. 1-(5'-Phosphoribosyl)-5-amino-4-(N-succinocarboxamide)-imidazole <=> Fumarate + 1-(5'-Phosphoribosyl)-5-amino-4-imidazolecarboxamide (R04559, EC 4.3.2.2). Catalysed by adenylosuccinate lyase: FK497_04155.
(10) 1-(5'-Phosphoribosyl)-5-amino-4-imidazolecarboxamide <=> 1-(5'-Phosphoribosyl)-5-formamido-4-imidazolecarboxamide. 10-Formyltetrahydrofolate + 1-(5'-Phosphoribosyl)-5-amino-4-imidazolecarboxamide <=> Tetrahydrofolate + 1-(5'-Phosphoribosyl)-5-formamido-4-imidazolecarboxamide (R04560, EC 2.1.2.3). Catalysed by phosphoribosylaminoimidazolecarboxamide formyltransferase / IMP cyclohydrolase: purH (FK497_04980).
(11) 1-(5'-Phosphoribosyl)-5-formamido-4-imidazolecarboxamide <=> IMP. IMP + H2O <=> 1-(5'-Phosphoribosyl)-5-formamido-4-imidazolecarboxamide (R01127, EC 3.5.4.10). Catalysed by phosphoribosylaminoimidazolecarboxamide formyltransferase / IMP cyclohydrolase: purH.

## Citrate cycle, first carbon oxidation, oxaloacetate => 2-oxoglutarate (module M00010, complete in this genome)
(1) Oxaloacetate + Acetyl-CoA <=> Citrate. Reaction R00351.
(2) Citrate <=> Isocitrate. Citrate <=> cis-Aconitate + H2O (R01325, EC 4.2.1.3). Catalysed by aconitate hydratase A / 2-methylisocitrate dehydratase: acnA (FK497_01970). Then: Isocitrate <=> cis-Aconitate + H2O (R01900, EC 4.2.1.3). Catalysed by aconitate hydratase A / 2-methylisocitrate dehydratase: acnA. Alternatively: Citrate <=> Isocitrate (R01324, EC 4.2.1.3). Catalysed by aconitate hydratase A / 2-methylisocitrate dehydratase: acnA.
(3) Isocitrate <=> 2-Oxoglutarate. Isocitrate + NADP+ <=> Oxalosuccinate + NADPH + H+ (R01899, EC 1.1.1.42). Catalysed by isocitrate dehydrogenase: icd (FK497_04565). Then: Oxalosuccinate <=> 2-Oxoglutarate + CO2 (R00268, EC 1.1.1.42). Catalysed by isocitrate dehydrogenase: icd. Alternatively: Isocitrate + NADP+ <=> 2-Oxoglutarate + CO2 + NADPH + H+ (R00267, EC 1.1.1.42). Catalysed by isocitrate dehydrogenase: icd.

## Guanine ribonucleotide biosynthesis, IMP => GDP,GTP (module M00050, complete in this genome)
(1) IMP <=> Xanthosine 5'-phosphate. IMP + NAD+ + H2O <=> Xanthosine 5'-phosphate + NADH + H+ (R01130, EC 1.1.1.205). Catalysed by IMP dehydrogenase: guaB (FK497_06490).
(2) Xanthosine 5'-phosphate <=> GMP. ATP + Xanthosine 5'-phosphate + Ammonia <=> AMP + Diphosphate + GMP (R01230, EC 6.3.5.2). Catalysed by GMP synthase (glutamine-hydrolysing): guaA (FK497_06565). Alternatively: ATP + Xanthosine 5'-phosphate + L-Glutamine + H2O <=> AMP + Diphosphate + GMP + L-Glutamate (R01231, EC 6.3.5.2). Catalysed by GMP synthase (glutamine-hydrolysing): guaA.
(3) GMP <=> GDP. ATP + GMP <=> ADP + GDP (R00332, EC 2.7.4.8). Catalysed by guanylate kinase: gmk (FK497_04860).
(4) GDP <=> GTP. ATP + GDP <=> ADP + GTP (R00330, EC 2.7.4.6). Catalysed by nucleoside-diphosphate kinase: ndk (FK497_03700).

## Citrate cycle, second carbon oxidation, 2-oxoglutarate => oxaloacetate (module M00011, complete in this genome)
(1) 2-Oxoglutarate + Enzyme N6-(lipoyl)lysine => [Dihydrolipoyllysine-residue succinyltransferase] S-succinyldihydrolipoyllysine. Reaction R00621 then R03316 or R01700.
(2) [Dihydrolipoyllysine-residue succinyltransferase] S-succinyldihydrolipoyllysine => Succinyl-CoA + Enzyme N6-(dihydrolipoyl)lysine. Succinyl-CoA + Enzyme N6-(dihydrolipoyl)lysine <=> CoA + [Dihydrolipoyllysine-residue succinyltransferase] S-succinyldihydrolipoyllysine (R02570, EC 2.3.1.61). Catalysed by 2-oxoglutarate dehydrogenase E2 component (dihydrolipoamide succinyltransferase): odhB (FK497_06310).
(3) Enzyme N6-(dihydrolipoyl)lysine <=> Enzyme N6-(lipoyl)lysine. Enzyme N6-(dihydrolipoyl)lysine + NAD+ <=> Enzyme N6-(lipoyl)lysine + NADH + H+ (R07618, EC 1.8.1.4). Catalysed by dihydrolipoyl dehydrogenase: lpdA (FK497_03145), lpdA (FK497_07060).
(4) Succinyl-CoA <=> Succinate. ATP + Succinate + CoA <=> ADP + Orthophosphate + Succinyl-CoA (R00405, EC 6.2.1.5). Catalysed by succinyl-CoA synthetase alpha subunit: sucD (FK497_02790); succinyl-CoA synthetase beta subunit: sucC (FK497_02785).
(5) Succinate <=> Fumarate. Quinone + Succinate <=> Hydroquinone + Fumarate (R02164, EC 1.3.5.1). Catalysed by succinate dehydrogenase flavoprotein subunit: FK497_04850; succinate dehydrogenase iron-sulfur subunit: FK497_04740; succinate dehydrogenase cytochrome b subunit: sdhC (FK497_02080); succinate dehydrogenase membrane anchor subunit: sdhD (FK497_02075).
(6) Fumarate <=> (S)-Malate. (S)-Malate <=> Fumarate + H2O (R01082, EC 4.2.1.2). Catalysed by fumarate hydratase, class II: fumC (FK497_00660).
(7) (S)-Malate <=> Oxaloacetate. (S)-Malate + NAD+ <=> Oxaloacetate + NADH + H+ (R00342, EC 1.1.1.37). Catalysed by malate dehydrogenase: mdh (FK497_02370).

## Lipoic acid biosynthesis, plants and bacteria, octanoyl-ACP => dihydrolipoyl-E2/H (module M00881, complete in this genome)
(1) Octanoyl-[acp] <=> [Lipoyl-carrier protein E2]-N6-octanoyl-L-lysine. Octanoyl-[acp] + Lipoyl-carrier protein E2 <=> [Lipoyl-carrier protein E2]-N6-octanoyl-L-lysine + Acyl-carrier protein (R12427, EC 2.3.1.181). Catalysed by lipoyl(octanoyl) transferase: lipB (FK497_04185).
(2) [Lipoyl-carrier protein E2]-N6-octanoyl-L-lysine <=> Enzyme N6-(dihydrolipoyl)lysine. [Lipoyl-carrier protein E2]-N6-octanoyl-L-lysine + [Fe-S] cluster scaffold protein carrying a [4Fe-4S]2+ cluster + 2 S-Adenosyl-L-methionine + 2 Reduced [2Fe-2S] ferredoxin + 8 H+ <=> Enzyme N6-(dihydrolipoyl)lysine + [Fe-S] cluster scaffold protein + 2 Hydrogen sulfide + 4 Fe2+ + 2 L-Methionine + 2 5'-Deoxyadenosine + 2 Oxidized [2Fe-2S] ferredoxin (R12423, EC 2.8.1.8). Catalysed by lipoyl synthase: lipA (FK497_01045).
(3) From the substrate of step 1: Octanoyl-[acp] <=> [Glycine cleavage system H]-N6-octanoyl-L-lysine. Octanoyl-[acp] + Glycine cleavage system H <=> [Glycine cleavage system H]-N6-octanoyl-L-lysine + Acyl-carrier protein (R12428, EC 2.3.1.181). Catalysed by lipoyl(octanoyl) transferase: lipB.
(4) [Glycine cleavage system H]-N6-octanoyl-L-lysine <=> Dihydrolipoylprotein. [Glycine cleavage system H]-N6-octanoyl-L-lysine + [Fe-S] cluster scaffold protein carrying a [4Fe-4S]2+ cluster + 2 S-Adenosyl-L-methionine + 2 Reduced [2Fe-2S] ferredoxin + 8 H+ <=> Dihydrolipoylprotein + [Fe-S] cluster scaffold protein + 2 Hydrogen sulfide + 4 Fe2+ + 2 L-Methionine + 2 5'-Deoxyadenosine + 2 Oxidized [2Fe-2S] ferredoxin (R12424, EC 2.8.1.8). Catalysed by lipoyl synthase: lipA.

## Pyrimidine deoxyribonucleotide biosynthesis, UDP => dTTP (module M00938, complete in this genome)
(1) UDP <=> dUDP. Reaction R02018.
(2) dUDP <=> dUTP. ATP + dUDP <=> ADP + dUTP (R02331, EC 2.7.4.6). Catalysed by nucleoside-diphosphate kinase: ndk.
(3) dUTP <=> dUMP. dUTP + H2O <=> dUMP + Diphosphate (R02100, EC 3.6.1.23). Catalysed by dUTP diphosphatase: dut (FK497_06890).
(4) dUMP <=> dTMP. Reaction R02101 or R06613.
(5) dTMP <=> dTDP. Reaction R02094.
(6) dTDP <=> dTTP. ATP + dTDP <=> ADP + dTTP (R02093, EC 2.7.4.6). Catalysed by nucleoside-diphosphate kinase: ndk.

## Adenine ribonucleotide biosynthesis, IMP => ADP,ATP (module M00049, complete in this genome)
(1) IMP <=> N6-(1,2-Dicarboxyethyl)-AMP. Reaction R01135.
(2) N6-(1,2-Dicarboxyethyl)-AMP <=> AMP. N6-(1,2-Dicarboxyethyl)-AMP <=> Fumarate + AMP (R01083, EC 4.3.2.2). Catalysed by adenylosuccinate lyase: FK497_04155.
(3) AMP => ADP. Reaction R00127 or R00333.
(4) ADP <=> ATP. ATP + NDP <=> ADP + Nucleoside triphosphate (R00331, EC 2.7.4.6). Catalysed by nucleoside-diphosphate kinase: ndk.

## Glutathione biosynthesis, glutamate => glutathione (module M00118, complete in this genome)
(1) L-Glutamate <=> gamma-L-Glutamyl-L-cysteine. ATP + L-Glutamate + L-Cysteine <=> ADP + Orthophosphate + gamma-L-Glutamyl-L-cysteine (R00894, EC 6.3.2.2). Catalysed by glutamate---cysteine ligase: gshA (FK497_03720).
(2) gamma-L-Glutamyl-L-cysteine <=> Glutathione. ATP + gamma-L-Glutamyl-L-cysteine + Glycine <=> ADP + Orthophosphate + Glutathione (R00497, EC 6.3.2.3). Catalysed by glutathione synthase: gshB (FK497_03160).

## Proline degradation, proline => glutamate (module M00970, complete in this genome)
(1) L-Proline <=> (S)-1-Pyrroline-5-carboxylate. L-Proline + Quinone <=> (S)-1-Pyrroline-5-carboxylate + Hydroquinone (R01253, EC 1.5.5.2). Catalysed by RHH-type transcriptional regulator, proline utilization regulon repressor / proline dehydrogenase / delta 1-pyrroline-5-carboxylate dehydrogenase: putA (FK497_01965).
(2) (S)-1-Pyrroline-5-carboxylate <=> L-Glutamate 5-semialdehyde. L-Glutamate 5-semialdehyde <=> (S)-1-Pyrroline-5-carboxylate + H2O (R03314). Non-enzymatic.
(3) L-Glutamate 5-semialdehyde <=> L-Glutamate. L-Glutamate 5-semialdehyde + NADP+ + H2O <=> L-Glutamate + NADPH + H+ (R13148, EC 1.2.1.88). Catalysed by RHH-type transcriptional regulator, proline utilization regulon repressor / proline dehydrogenase / delta 1-pyrroline-5-carboxylate dehydrogenase: putA.

## Lysine biosynthesis, succinyl-DAP pathway, aspartate => lysine (module M00016, partly present)
(1) L-Aspartate <=> 4-Phospho-L-aspartate. Reaction R00480.
(2) 4-Phospho-L-aspartate <=> L-Aspartate 4-semialdehyde. L-Aspartate 4-semialdehyde + Orthophosphate + NADP+ <=> 4-Phospho-L-aspartate + NADPH + H+ (R02291, EC 1.2.1.11). Catalysed by aspartate-semialdehyde dehydrogenase: FK497_03560.
(3) L-Aspartate 4-semialdehyde <=> (2S,4S)-4-Hydroxy-2,3,4,5-tetrahydrodipicolinate. Reaction R10147.
(4) (2S,4S)-4-Hydroxy-2,3,4,5-tetrahydrodipicolinate <=> 2,3,4,5-Tetrahydrodipicolinate. 2,3,4,5-Tetrahydrodipicolinate + NAD+ + H2O <=> (2S,4S)-4-Hydroxy-2,3,4,5-tetrahydrodipicolinate + NADH + H+ (R04198, EC 1.17.1.8). Catalysed by 4-hydroxy-tetrahydrodipicolinate reductase: FK497_06965. Alternatively: 2,3,4,5-Tetrahydrodipicolinate + NADP+ + H2O <=> (2S,4S)-4-Hydroxy-2,3,4,5-tetrahydrodipicolinate + NADPH + H+ (R04199, EC 1.17.1.8). Catalysed by 4-hydroxy-tetrahydrodipicolinate reductase: FK497_06965.
(5) 2,3,4,5-Tetrahydrodipicolinate <=> N-Succinyl-2-L-amino-6-oxoheptanedioate. Succinyl-CoA + 2,3,4,5-Tetrahydrodipicolinate + H2O <=> CoA + N-Succinyl-2-L-amino-6-oxoheptanedioate (R04365, EC 2.3.1.117). Catalysed by 2,3,4,5-tetrahydropyridine-2,6-dicarboxylate N-succinyltransferase: dapD (FK497_04840).
(6) N-Succinyl-2-L-amino-6-oxoheptanedioate <=> N-Succinyl-LL-2,6-diaminoheptanedioate. Reaction R04475.
(7) N-Succinyl-LL-2,6-diaminoheptanedioate <=> LL-2,6-Diaminoheptanedioate. N-Succinyl-LL-2,6-diaminoheptanedioate + H2O <=> Succinate + LL-2,6-Diaminoheptanedioate (R02734, EC 3.5.1.18). Catalysed by succinyl-diaminopimelate desuccinylase: dapE (FK497_04135).
(8) LL-2,6-Diaminoheptanedioate <=> meso-2,6-Diaminoheptanedioate (R02735, EC 5.1.1.7). Catalysed by diaminopimelate epimerase: FK497_02795.
(9) meso-2,6-Diaminoheptanedioate <=> L-Lysine. Reaction R00451.

## Pimeloyl-ACP biosynthesis, BioC-BioH pathway, malonyl-ACP => pimeloyl-ACP (module M00572, partly present)
(1) Malonyl-[acyl-carrier protein] <=> Malonyl-[acp] methyl ester. Reaction R09543.
(2) Malonyl-[acp] methyl ester <=> 3-Ketoglutaryl-[acp] methyl ester. Malonyl-[acp] methyl ester + Malonyl-[acyl-carrier protein] <=> 3-Ketoglutaryl-[acp] methyl ester + CO2 + Acyl-carrier protein (R10115, EC 2.3.1.179). Catalysed by 3-oxoacyl-[acyl-carrier-protein] synthase II: fabF.
(3) 3-Ketoglutaryl-[acp] methyl ester <=> 3-Hydroxyglutaryl-[acp] methyl ester. 3-Ketoglutaryl-[acp] methyl ester + NADPH + H+ <=> 3-Hydroxyglutaryl-[acp] methyl ester + NADP+ (R10116, EC 1.1.1.100). Catalysed by 3-oxoacyl-[acyl-carrier protein] reductase: fabG.
(4) 3-Hydroxyglutaryl-[acp] methyl ester <=> Enoylglutaryl-[acp] methyl ester. 3-Hydroxyglutaryl-[acp] methyl ester <=> Enoylglutaryl-[acp] methyl ester + H2O (R10117, EC 4.2.1.59). Catalysed by 3-hydroxyacyl-[acyl-carrier-protein] dehydratase: fabZ.
(5) Enoylglutaryl-[acp] methyl ester <=> Glutaryl-[acp] methyl ester. Reaction R10118.
(6) Glutaryl-[acp] methyl ester <=> 3-Ketopimeloyl-[acp] methyl ester. Glutaryl-[acp] methyl ester + Malonyl-[acyl-carrier protein] <=> 3-Ketopimeloyl-[acp] methyl ester + CO2 + Acyl-carrier protein (R10119, EC 2.3.1.179). Catalysed by 3-oxoacyl-[acyl-carrier-protein] synthase II: fabF.
(7) 3-Ketopimeloyl-[acp] methyl ester <=> 3-Hydroxypimeloyl-[acp] methyl ester. 3-Ketopimeloyl-[acp] methyl ester + NADPH + H+ <=> 3-Hydroxypimeloyl-[acp] methyl ester + NADP+ (R10120, EC 1.1.1.100). Catalysed by 3-oxoacyl-[acyl-carrier protein] reductase: fabG.
(8) 3-Hydroxypimeloyl-[acp] methyl ester <=> Enoylpimeloyl-[acp] methyl ester. 3-Hydroxypimeloyl-[acp] methyl ester <=> Enoylpimeloyl-[acp] methyl ester + H2O (R10121, EC 4.2.1.59). Catalysed by 3-hydroxyacyl-[acyl-carrier-protein] dehydratase: fabZ.
(9) Enoylpimeloyl-[acp] methyl ester <=> Pimeloyl-[acyl-carrier protein] methyl ester. Reaction R10122.
(10) Pimeloyl-[acyl-carrier protein] methyl ester <=> Pimeloyl-[acyl-carrier protein]. Reaction R09725.

## UDP-MurNAc biosynthesis, Fru-6P => UDP-MurNAc (module M00995, partly present)
(1) D-Fructose 6-phosphate <=> D-Glucosamine 6-phosphate. L-Glutamine + D-Fructose 6-phosphate <=> L-Glutamate + D-Glucosamine 6-phosphate (R00768, EC 2.6.1.16). Catalysed by glutamine---fructose-6-phosphate transaminase (isomerizing): glmS (FK497_01275).
(2) D-Glucosamine 6-phosphate <=> alpha-D-Glucosamine 1-phosphate. Reaction R02060.
(3) alpha-D-Glucosamine 1-phosphate <=> N-Acetyl-alpha-D-glucosamine 1-phosphate. Acetyl-CoA + alpha-D-Glucosamine 1-phosphate <=> CoA + N-Acetyl-alpha-D-glucosamine 1-phosphate (R05332, EC 2.3.1.157). Catalysed by bifunctional UDP-N-acetylglucosamine pyrophosphorylase / glucosamine-1-phosphate N-acetyltransferase: FK497_01765.
(4) N-Acetyl-alpha-D-glucosamine 1-phosphate <=> UDP-N-acetyl-alpha-D-glucosamine. UTP + N-Acetyl-alpha-D-glucosamine 1-phosphate <=> Diphosphate + UDP-N-acetyl-alpha-D-glucosamine (R00416, EC 2.7.7.23). Catalysed by bifunctional UDP-N-acetylglucosamine pyrophosphorylase / glucosamine-1-phosphate N-acetyltransferase: FK497_01765.
(5) UDP-N-acetyl-alpha-D-glucosamine <=> UDP-N-acetyl-3-(1-carboxyvinyl)-D-glucosamine. Phosphoenolpyruvate + UDP-N-acetyl-alpha-D-glucosamine <=> UDP-N-acetyl-3-(1-carboxyvinyl)-D-glucosamine + Orthophosphate (R00660, EC 2.5.1.7). Catalysed by UDP-N-acetylglucosamine 1-carboxyvinyltransferase: murA (FK497_03760).
(6) UDP-N-acetyl-3-(1-carboxyvinyl)-D-glucosamine <=> UDP-N-acetylmuramate. UDP-N-acetylmuramate + NAD+ <=> UDP-N-acetyl-3-(1-carboxyvinyl)-D-glucosamine + NADH + H+ (R03191, EC 1.3.1.98). Catalysed by UDP-N-acetylmuramate dehydrogenase: murB (FK497_03975). Alternatively: UDP-N-acetylmuramate + NADP+ <=> UDP-N-acetyl-3-(1-carboxyvinyl)-D-glucosamine + NADPH + H+ (R03192, EC 1.3.1.98). Catalysed by UDP-N-acetylmuramate dehydrogenase: murB.

## C5 isoprenoid biosynthesis, non-mevalonate pathway (module M00096, partly present)
(1) D-Glyceraldehyde 3-phosphate + Pyruvate <=> 1-Deoxy-D-xylulose 5-phosphate. Reaction R05636.
(2) 1-Deoxy-D-xylulose 5-phosphate <=> 2-C-Methyl-D-erythritol 4-phosphate. Reaction R05688.
(3) 2-C-Methyl-D-erythritol 4-phosphate <=> 4-(Cytidine 5'-diphospho)-2-C-methyl-D-erythritol. 2-C-Methyl-D-erythritol 4-phosphate + CTP <=> 4-(Cytidine 5'-diphospho)-2-C-methyl-D-erythritol + Diphosphate (R05633, EC 2.7.7.60). Catalysed by 2-C-methyl-D-erythritol 4-phosphate cytidylyltransferase / 2-C-methyl-D-erythritol 2,4-cyclodiphosphate synthase: ispD (FK497_02730).
(4) 4-(Cytidine 5'-diphospho)-2-C-methyl-D-erythritol <=> 2-Phospho-4-(cytidine 5'-diphospho)-2-C-methyl-D-erythritol. Reaction R05634.
(5) 2-Phospho-4-(cytidine 5'-diphospho)-2-C-methyl-D-erythritol <=> 2-C-Methyl-D-erythritol 2,4-cyclodiphosphate. 2-Phospho-4-(cytidine 5'-diphospho)-2-C-methyl-D-erythritol <=> 2-C-Methyl-D-erythritol 2,4-cyclodiphosphate + CMP (R05637, EC 4.6.1.12). Catalysed by 2-C-methyl-D-erythritol 4-phosphate cytidylyltransferase / 2-C-methyl-D-erythritol 2,4-cyclodiphosphate synthase: ispD.
(6) 2-C-Methyl-D-erythritol 2,4-cyclodiphosphate <=> 1-Hydroxy-2-methyl-2-butenyl 4-diphosphate. 2-C-Methyl-D-erythritol 2,4-cyclodiphosphate + 2 Reduced ferredoxin <=> 1-Hydroxy-2-methyl-2-butenyl 4-diphosphate + H2O + 2 Oxidized ferredoxin (R08689, EC 1.17.7.1). Catalysed by (E)-4-hydroxy-3-methylbut-2-enyl-diphosphate synthase: ispG (FK497_00550). Alternatively: 1-Hydroxy-2-methyl-2-butenyl 4-diphosphate + H2O + Oxidized flavodoxin <=> 2-C-Methyl-D-erythritol 2,4-cyclodiphosphate + Reduced flavodoxin (R10859, EC 1.17.7.3). Catalysed by (E)-4-hydroxy-3-methylbut-2-enyl-diphosphate synthase: ispG.
(7) 1-Hydroxy-2-methyl-2-butenyl 4-diphosphate <=> Isopentenyl diphosphate. 1-Hydroxy-2-methyl-2-butenyl 4-diphosphate + 2 Reduced ferredoxin + 2 H+ <=> Isopentenyl diphosphate + 2 Oxidized ferredoxin + H2O (R05884, EC 1.17.7.4). Catalysed by 4-hydroxy-3-methylbut-2-en-1-yl diphosphate reductase: ispH (FK497_02860).
(8) Isopentenyl diphosphate <=> Dimethylallyl diphosphate. Reaction R01123.

## Deoxyribonucleotide biosynthesis, ADP/GDP/CDP/UDP => dATP/dGTP/dCTP/dUTP (module M00053, partly present)
(1) ADP <=> dADP. Reaction R02017.
(2) dADP <=> dATP. ATP + dADP <=> ADP + dATP (R01137, EC 2.7.4.6). Catalysed by nucleoside-diphosphate kinase: ndk.
(3) New starting compound: GDP <=> dGDP. Reaction R02019.
(4) dGDP <=> dGTP. ATP + dGDP <=> ADP + dGTP (R01857, EC 2.7.4.6). Catalysed by nucleoside-diphosphate kinase: ndk.
(5) New starting compound: CDP <=> dCDP. Reaction R02024.
(6) dCDP <=> dCTP. ATP + dCDP <=> ADP + dCTP (R02326, EC 2.7.4.6). Catalysed by nucleoside-diphosphate kinase: ndk.
(7) New starting compound: UDP <=> dUDP. Reaction R02018.
(8) dUDP <=> dUTP. Reaction R02331 (ndk), as in step 2 of module M00938.

## Pentose phosphate pathway, non-oxidative phase, fructose-6P => ribose-5P (module M00007, partly present)
(1) D-Fructose 6-phosphate + D-Glyceraldehyde 3-phosphate <=> D-Erythrose 4-phosphate + D-Xylulose 5-phosphate (R01067, EC 2.2.1.1). Catalysed by transketolase: tkt (FK497_01015).
(2) D-Erythrose 4-phosphate + D-Fructose 6-phosphate <=> Sedoheptulose 7-phosphate + D-Glyceraldehyde 3-phosphate. Sedoheptulose 7-phosphate + D-Glyceraldehyde 3-phosphate <=> D-Erythrose 4-phosphate + D-Fructose 6-phosphate (R08575, EC 2.2.1.2). Catalysed by transaldolase: fsa (FK497_01645).
(3) Sedoheptulose 7-phosphate + D-Glyceraldehyde 3-phosphate <=> D-Ribose 5-phosphate + D-Xylulose 5-phosphate (R01641, EC 2.2.1.1). Catalysed by transketolase: tkt.
(4) D-Xylulose 5-phosphate <=> D-Ribulose 5-phosphate. D-Ribulose 5-phosphate <=> D-Xylulose 5-phosphate (R01529, EC 5.1.3.1). Catalysed by ribulose-phosphate 3-epimerase: FK497_02975.
(5) D-Ribulose 5-phosphate <=> D-Ribose 5-phosphate. Reaction R01056.
